One subsystem of Rectum.out.p_ctg.gfa.seq.fa.len.circular.fa.192 (ParkinsonLab/ChickenGIT_modeling), a genome-scale metabolic model of an organism or community that the file does not name: 3 reactions and 1 gene.

reaction | equation | compartment | EC | gene rule | PMID
Deoxyguanosine:orthophosphate ribosyltransferase | Phosphate + Deoxyguanosine <=> deoxyribose-1-phosphate + Guanine | cytosol | 2.4.2.2, 2.4.2.4 | Rectum_out_p_ctg_gfa_seq_fa_len_circular_193169_194347 | -
deoxyuridine:orthophosphate 2-deoxy-D-ribosyltransferase | Phosphate + Deoxyuridine <=> Uracil + deoxyribose-1-phosphate | cytosol | 2.4.2.2, 2.4.2.4 | Rectum_out_p_ctg_gfa_seq_fa_len_circular_193169_194347 | -
Deoxyinosine:orthophosphate ribosyltransferase | Phosphate + Deoxyinosine <=> deoxyribose-1-phosphate + HYXN | cytosol | 2.4.2.2, 2.4.2.4 | Rectum_out_p_ctg_gfa_seq_fa_len_circular_193169_194347 | -

Subsystem: adenine and adenosine salvage I